AGORA2 Escherichia coli O104 H4 str 11 02913: Transport, periplasmatic (part 5 of 6)
Organism: Escherichia coli O104 H4 str 11 02913
1159 reactions.

- D-Mannitol [periplasm] + Phosphoenolpyruvate [cytosol] -> D-Mannitol 1-phosphate [cytosol] + Pyruvate [cytosol]. mannitol transport via PEP:Pyr PTS, periplasmatic, no gene assigned.
- 3-(n-Morpholino)Propanesulfonic Acid [extracellular space] <-> 3-(n-Morpholino)Propanesulfonic Acid [periplasm]. 3-(n-Morpholino)Propanesulfonic Acid diffusion extracellular to periplasm, no gene assigned.
- ATP [cytosol] + Water [cytosol] + 3-(n-Morpholino)Propanesulfonic Acid [periplasm] -> ADP [cytosol] + proton [cytosol] + 3-(n-Morpholino)Propanesulfonic Acid [cytosol] + hydrogenphosphate [cytosol]. MOPS transport via ABC system, periplasmatic, no gene assigned.
- Menaquinone 7 [cytosol] -> Menaquinone 7 [periplasm]. Menaquinone 7 secretion, periplasmatic, no gene assigned.
- Menaquinone 7 [extracellular space] <-> Menaquinone 7 [periplasm]. Menaquinone 7 diffusion extracellular to periplasm, no gene assigned.
- Morphine 3-Glucuronide [extracellular space] <-> Morphine 3-Glucuronide [periplasm]. Morphine 3-Glucuronide diffusion extracellular to periplasm, no gene assigned.
- proton [periplasm] + Morphine 3-Glucuronide [periplasm] -> proton [cytosol] + Morphine 3-Glucuronide [cytosol]. Glucuronate transport in via proton symport Morphine 3-Glucuronide, periplasmatic, no gene assigned.
- Morphine 6-Glucuronide [extracellular space] <-> Morphine 6-Glucuronide [periplasm]. Morphine 6-Glucuronide diffusion extracellular to periplasm, no gene assigned.
- proton [periplasm] + Morphine 6-Glucuronide [periplasm] -> proton [cytosol] + Morphine 6-Glucuronide [cytosol]. Glucuronate transport in via proton symport Morphine 6-Glucuronide, periplasmatic, no gene assigned.
- Morphine [cytosol] -> Morphine [periplasm]. beta-glucuronidase reaction product export Morphine, periplasmatic, no gene assigned.
- Morphine [extracellular space] <-> Morphine [periplasm]. Morphine diffusion extracellular to periplasm, no gene assigned.
- methanesulfonate [extracellular space] <-> methanesulfonate [periplasm]. methanesulfonate diffusion extracellular to periplasm, no gene assigned.
- ATP [cytosol] + Water [cytosol] + methanesulfonate [periplasm] -> ADP [cytosol] + proton [cytosol] + methanesulfonate [cytosol] + hydrogenphosphate [cytosol]. methanesulfonate transport via ABC system (periplasm), periplasmatic, no gene assigned.
- 5-Methyltetrahydrofolate [cytosol] -> 5-Methyltetrahydrofolate [periplasm]. Transport of Thf, Extracellular , periplasmatic, no gene assigned.
- Metronidazole Beta-D-Glucuronide [extracellular space] <-> Metronidazole Beta-D-Glucuronide [periplasm]. Metronidazole Beta-D-Glucuronide diffusion extracellular to periplasm, no gene assigned.
- proton [periplasm] + Metronidazole Beta-D-Glucuronide [periplasm] -> proton [cytosol] + Metronidazole Beta-D-Glucuronide [cytosol]. Glucuronate transport in via proton symport Metronidazole Beta-D-Glucuronide, periplasmatic, no gene assigned.
- Metronidazole [cytosol] -> Metronidazole [periplasm]. beta-glucuronidase reaction product export Metronidazole, periplasmatic, no gene assigned.
- Metronidazole [extracellular space] <-> Metronidazole [periplasm]. Metronidazole diffusion extracellular to periplasm, no gene assigned.
- Sodium [extracellular space] <-> Sodium [periplasm]. Sodium diffusion extracellular to periplasm, no gene assigned.
- proton [cytosol] + Nicotinate [cytosol] <-> proton [periplasm] + Nicotinate [periplasm]. Nicotinic acid transport by proton symport reversible, periplasmatic, no gene assigned.
- Nicotinate [extracellular space] <-> Nicotinate [periplasm]. Nicotinate diffusion extracellular to periplasm, no gene assigned.
- proton [periplasm] + Sodium [cytosol] <-> proton [cytosol] + Sodium [periplasm]. Sodium Proton Antiporter (H:Na Is 1:1), periplasmatic, no gene assigned.
- proton [cytosol] + Nicotinamide [cytosol] <-> proton [periplasm] + Nicotinamide [periplasm]. Nicotinamide transport by proton symport reversible, periplasmatic, no gene assigned.
- Nicotinamide [extracellular space] <-> Nicotinamide [periplasm]. Nicotinamide diffusion extracellular to periplasm, no gene assigned.
- Nitrosochloramphenicol [extracellular space] <-> Nitrosochloramphenicol [periplasm]. Nitrosochloramphenicol diffusion extracellular to periplasm, no gene assigned.
- Ammonium [periplasm] <-> Ammonium [cytosol]. Transport of Ammonium ion, periplasmatic, no gene assigned.
- Ammonium [extracellular space] <-> Ammonium [periplasm]. Ammonium diffusion extracellular to periplasm, no gene assigned.
- NMN [extracellular space] <-> NMN [periplasm]. NMN diffusion extracellular to periplasm, no gene assigned.
- NMN [periplasm] -> NMN [cytosol]. NMN permease, periplasmatic, no gene assigned.
- Nitrite [extracellular space] <-> Nitrite [periplasm]. Nitrite diffusion extracellular to periplasm, no gene assigned.
- proton [periplasm] + Nitrite [periplasm] -> proton [cytosol] + Nitrite [cytosol]. nitrite transport in via proton symport, irreversible, periplasmatic, no gene assigned.
- Nitrite [cytosol] + Nitrate [periplasm] -> Nitrite [periplasm] + Nitrate [cytosol]. nitrate transport in via nitrite antiport, periplasmatic, no gene assigned.
- Nitrate [extracellular space] <-> Nitrate [periplasm]. Nitrate diffusion extracellular to periplasm, no gene assigned.
- ATP [cytosol] + Water [cytosol] + Nitrate [periplasm] -> ADP [cytosol] + proton [cytosol] + Nitrate [cytosol] + hydrogenphosphate [cytosol]. nitrate transport via ABC system, periplasmatic (EC 3.6.3.26), no gene assigned.
- proton [periplasm] + Nitrate [periplasm] -> proton [cytosol] + Nitrate [cytosol]. nitrate transport in via proton symport, periplasmatic, no gene assigned.
- Nisoldipine (M5) Glucuronide [extracellular space] <-> Nisoldipine (M5) Glucuronide [periplasm]. Nisoldipine (M5) Glucuronide diffusion extracellular to periplasm, no gene assigned.
- proton [periplasm] + Nisoldipine (M5) Glucuronide [periplasm] -> proton [cytosol] + Nisoldipine (M5) Glucuronide [cytosol]. Glucuronate transport in via proton symport Nisoldipine (M5) Glucuronide, periplasmatic, no gene assigned.
- Nisoldipine (M5) [cytosol] -> Nisoldipine (M5) [periplasm]. beta-glucuronidase reaction product export Nisoldipine (M5), periplasmatic, no gene assigned.
- Nisoldipine (M5) [extracellular space] <-> Nisoldipine (M5) [periplasm]. Nisoldipine (M5) diffusion extracellular to periplasm, no gene assigned.
- Norverapamil Glucuronide [extracellular space] <-> Norverapamil Glucuronide [periplasm]. Norverapamil Glucuronide diffusion extracellular to periplasm, no gene assigned.
- proton [periplasm] + Norverapamil Glucuronide [periplasm] -> proton [cytosol] + Norverapamil Glucuronide [cytosol]. Glucuronate transport in via proton symport Norverapamil Glucuronide, periplasmatic, no gene assigned.
- Norverapamil [extracellular space] <-> Norverapamil [periplasm]. Norverapamil diffusion extracellular to periplasm, no gene assigned.
- Nitrazepam, Benzalin, Neozepam [extracellular space] <-> Nitrazepam, Benzalin, Neozepam [periplasm]. Nitrazepam, Benzalin, Neozepam diffusion extracellular to periplasm, no gene assigned.
- N-Hydroxylated Phenacetin Glucuronide [extracellular space] <-> N-Hydroxylated Phenacetin Glucuronide [periplasm]. N-Hydroxylated Phenacetin Glucuronide diffusion extracellular to periplasm, no gene assigned.
- N-Hydroxylated Phenacetin Glucuronide [periplasm] + proton [periplasm] -> N-Hydroxylated Phenacetin Glucuronide [cytosol] + proton [cytosol]. Glucuronate transport in via proton symport N-Hydroxylated Phenacetin Glucuronide, periplasmatic, no gene assigned.
- N-Hydroxylated Phenacetin [cytosol] -> N-Hydroxylated Phenacetin [periplasm]. beta-glucuronidase reaction product export N-Hydroxylated Phenacetin, periplasmatic, no gene assigned.
- N-Hydroxylated Phenacetin [extracellular space] <-> N-Hydroxylated Phenacetin [periplasm]. N-Hydroxylated Phenacetin diffusion extracellular to periplasm, no gene assigned.
- O2 [periplasm] -> O2 [cytosol]. O2 transport in via diffusion, periplasmatic, no gene assigned.
- O2 [extracellular space] <-> O2 [periplasm]. O2 diffusion extracellular to periplasm, no gene assigned.
- octadecanoate (n-C18:0) [extracellular space] <-> octadecanoate (n-C18:0) [periplasm]. octadecanoate (n-C18:0) diffusion extracellular to periplasm, no gene assigned.
- proton [periplasm] + octadecanoate (n-C18:0) [periplasm] -> proton [cytosol] + octadecanoate (n-C18:0) [cytosol]. Octadecanoate transport via proton symport, periplasmatic, no gene assigned.
- O-Desmethylepigalantamine Glucuronide [extracellular space] <-> O-Desmethylepigalantamine Glucuronide [periplasm]. O-Desmethylepigalantamine Glucuronide diffusion extracellular to periplasm, no gene assigned.
- proton [periplasm] + O-Desmethylepigalantamine Glucuronide [periplasm] -> proton [cytosol] + O-Desmethylepigalantamine Glucuronide [cytosol]. Glucuronate transport in via proton symport O-Desmethylepigalantamine Glucuronide, periplasmatic, no gene assigned.
- O-Desmethylepigalantamine [cytosol] -> O-Desmethylepigalantamine [periplasm]. beta-glucuronidase reaction product export O-Desmethylepigalantamine, periplasmatic, no gene assigned.
- O-Desmethylepigalantamine [extracellular space] <-> O-Desmethylepigalantamine [periplasm]. O-Desmethylepigalantamine diffusion extracellular to periplasm, no gene assigned.
- O-Desmethylgalantamine Glucuronide [extracellular space] <-> O-Desmethylgalantamine Glucuronide [periplasm]. O-Desmethylgalantamine Glucuronide diffusion extracellular to periplasm, no gene assigned.
- proton [periplasm] + O-Desmethylgalantamine Glucuronide [periplasm] -> proton [cytosol] + O-Desmethylgalantamine Glucuronide [cytosol]. Glucuronate transport in via proton symport O-Desmethylgalantamine Glucuronide, periplasmatic, no gene assigned.
- O-Desmethylgalantamine [cytosol] -> O-Desmethylgalantamine [periplasm]. beta-glucuronidase reaction product export O-Desmethylgalantamine, periplasmatic, no gene assigned.
- O-Desmethylgalantamine [extracellular space] <-> O-Desmethylgalantamine [periplasm]. O-Desmethylgalantamine diffusion extracellular to periplasm, no gene assigned.
- Etravarine Monohydroxylated Glucuronide (M7) [extracellular space] <-> Etravarine Monohydroxylated Glucuronide (M7) [periplasm]. Etravarine Monohydroxylated Glucuronide (M7) diffusion extracellular to periplasm, no gene assigned.
- proton [periplasm] + Etravarine Monohydroxylated Glucuronide (M7) [periplasm] -> proton [cytosol] + Etravarine Monohydroxylated Glucuronide (M7) [cytosol]. Glucuronate transport in via proton symport Etravarine Monohydroxylated Glucuronide (M7), periplasmatic, no gene assigned.
- Etravarine Monohydroxylated (M1, M2, M3) [cytosol] -> Etravarine Monohydroxylated (M1, M2, M3) [periplasm]. beta-glucuronidase reaction product export Etravarine Monohydroxylated (M1  M2  M3), periplasmatic, no gene assigned.
- Etravarine Monohydroxylated (M1, M2, M3) [extracellular space] <-> Etravarine Monohydroxylated (M1, M2, M3) [periplasm]. Etravarine Monohydroxylated (M1, M2, M3) diffusion extracellular to periplasm, no gene assigned.
- Phenobarbital O-Glucuronide [extracellular space] <-> Phenobarbital O-Glucuronide [periplasm]. Phenobarbital O-Glucuronide diffusion extracellular to periplasm, no gene assigned.
- proton [periplasm] + Phenobarbital O-Glucuronide [periplasm] -> proton [cytosol] + Phenobarbital O-Glucuronide [cytosol]. Glucuronate transport in via proton symport Phenobarbital O-Glucuronide, periplasmatic, no gene assigned.
- P-Hydroxyphenobarbital [cytosol] -> P-Hydroxyphenobarbital [periplasm]. beta-glucuronidase reaction product export P-Hydroxyphenobarbital, periplasmatic, no gene assigned.
- P-Hydroxyphenobarbital [extracellular space] <-> P-Hydroxyphenobarbital [periplasm]. P-Hydroxyphenobarbital diffusion extracellular to periplasm, no gene assigned.
- oxalate(2-) [cytosol] -> oxalate(2-) [periplasm]. Oxalate secretion by diffusion, periplasmatic, no gene assigned.
- oxalate(2-) [extracellular space] <-> oxalate(2-) [periplasm]. oxalate(2-) diffusion extracellular to periplasm, no gene assigned.
- phenylacetate [extracellular space] <-> phenylacetate [periplasm]. phenylacetate diffusion extracellular to periplasm, no gene assigned.
- proton [periplasm] + phenylacetate [periplasm] <-> proton [cytosol] + phenylacetate [cytosol]. phenylacetate transport in via proton symporter, periplasmatic, no gene assigned.
- Lead [extracellular space] <-> Lead [periplasm]. Lead diffusion extracellular to periplasm, no gene assigned.
- ATP [cytosol] + Water [cytosol] + Lead [cytosol] -> ADP [cytosol] + proton [cytosol] + Lead [periplasm] + hydrogenphosphate [cytosol]. Lead (Pb+2) ABC transporter, periplasmatic, no gene assigned.
- p-Cresol [extracellular space] <-> p-Cresol [periplasm]. p-Cresol diffusion extracellular to periplasm, no gene assigned.
- proton [periplasm] + p-Cresol [periplasm] <-> proton [cytosol] + p-Cresol [cytosol]. p-cresol transport via proton symport, periplasmatic, no gene assigned.
- Protoheme [extracellular space] <-> Protoheme [periplasm]. Protoheme diffusion extracellular to periplasm, no gene assigned.
- ATP [cytosol] + Water [cytosol] + Protoheme [periplasm] -> ADP [cytosol] + proton [cytosol] + Protoheme [cytosol] + hydrogenphosphate [cytosol]. Heme transport via ABC system, periplasmatic, no gene assigned.
- L-phenylalanine [extracellular space] <-> L-phenylalanine [periplasm]. L-phenylalanine diffusion extracellular to periplasm, no gene assigned.
- proton [periplasm] + L-phenylalanine [periplasm] -> proton [cytosol] + L-phenylalanine [cytosol]. L-phenylalanine transport via proton symport, periplasmatic, no gene assigned.
- L-phenylalanine [periplasm] <-> L-phenylalanine [cytosol]. Transport of L-Phenylalanine  via Diffusion, periplasmatic, no gene assigned.
- 3-(3-Hydroxyphenyl)Propionate Glucuronide [extracellular space] <-> 3-(3-Hydroxyphenyl)Propionate Glucuronide [periplasm]. 3-(3-Hydroxyphenyl)Propionate Glucuronide diffusion extracellular to periplasm, no gene assigned.
- proton [periplasm] + 3-(3-Hydroxyphenyl)Propionate Glucuronide [periplasm] -> proton [cytosol] + 3-(3-Hydroxyphenyl)Propionate Glucuronide [cytosol]. Glucuronate transport in via proton symport 3-(3-Hydroxyphenyl)Propionate Glucuronide, periplasmatic, no gene assigned.
- p-hydroxyphenylpropionic acid [cytosol] -> p-hydroxyphenylpropionic acid [periplasm]. beta-glucuronidase reaction product export 3-(3-hydroxyphenyl)propionate, periplasmatic, no gene assigned.
- p-hydroxyphenylpropionic acid [extracellular space] <-> p-hydroxyphenylpropionic acid [periplasm]. p-hydroxyphenylpropionic acid diffusion extracellular to periplasm, no gene assigned.
- Phenacetin Glucuronide [extracellular space] <-> Phenacetin Glucuronide [periplasm]. Phenacetin Glucuronide diffusion extracellular to periplasm, no gene assigned.
- proton [periplasm] + Phenacetin Glucuronide [periplasm] -> proton [cytosol] + Phenacetin Glucuronide [cytosol]. Glucuronate transport in via proton symport Phenacetin Glucuronide, periplasmatic, no gene assigned.
- Pimelate [extracellular space] <-> Pimelate [periplasm]. Pimelate diffusion extracellular to periplasm, no gene assigned.
- Pimelate [periplasm] <-> Pimelate [cytosol]. pimelate transport via diffusion, reversible, periplasmatic, no gene assigned.
- ATP [cytosol] + Water [cytosol] + hydrogenphosphate [periplasm] -> ADP [cytosol] + proton [cytosol] + 2 hydrogenphosphate [cytosol]. phosphate transport via ABC system, periplasmatic, no gene assigned.
- proton [periplasm] + hydrogenphosphate [periplasm] -> proton [cytosol] + hydrogenphosphate [cytosol]. PIt6b irreversible, periplasmatic, no gene assigned.
- 3 Sodium [periplasm] + hydrogenphosphate [periplasm] -> 3 Sodium [cytosol] + hydrogenphosphate [cytosol]. PIt7ir, periplasmatic, no gene assigned.
- hydrogenphosphate [extracellular space] <-> hydrogenphosphate [periplasm]. hydrogenphosphate diffusion extracellular to periplasm, no gene assigned.
- (R)-Pantothenate [extracellular space] <-> (R)-Pantothenate [periplasm]. (R)-Pantothenate diffusion extracellular to periplasm, no gene assigned.
- Sodium [periplasm] + (R)-Pantothenate [periplasm] -> Sodium [cytosol] + (R)-Pantothenate [cytosol]. Pantothenate sodium symporter, periplasmatic, no gene assigned.
- proton [cytosol] + Propionate [cytosol] <-> proton [periplasm] + Propionate [periplasm]. Propionate transport via proton symport reversible, periplasmatic, no gene assigned.
- Propionate [extracellular space] <-> Propionate [periplasm]. propionate diffusion extracellular to periplasm, no gene assigned.
- Diphosphate [cytosol] -> Diphosphate [periplasm]. Diphosphate exporter, periplasmatic, no gene assigned.
- Diphosphate [extracellular space] <-> Diphosphate [periplasm]. Diphosphate diffusion extracellular to periplasm, no gene assigned.
- Phenylpropanoate [extracellular space] <-> Phenylpropanoate [periplasm]. Phenylpropanoate diffusion extracellular to periplasm, no gene assigned.
- proton [periplasm] + Phenylpropanoate [periplasm] <-> proton [cytosol] + Phenylpropanoate [cytosol]. 3-phenylpropionate transport via proton symport, reversible, periplasmatic, no gene assigned.
- Probenecid Acyl Beta-D-Glucuronide [extracellular space] <-> Probenecid Acyl Beta-D-Glucuronide [periplasm]. Probenecid Acyl Beta-D-Glucuronide diffusion extracellular to periplasm, no gene assigned.
- proton [periplasm] + Probenecid Acyl Beta-D-Glucuronide [periplasm] -> proton [cytosol] + Probenecid Acyl Beta-D-Glucuronide [cytosol]. Glucuronate transport in via proton symport Probenecid Acyl Beta-D-Glucuronide, periplasmatic, no gene assigned.
- Probenecid [cytosol] -> Probenecid [periplasm]. beta-glucuronidase reaction product export Probenecid, periplasmatic, no gene assigned.
- Probenecid [extracellular space] <-> Probenecid [periplasm]. Probenecid diffusion extracellular to periplasm, no gene assigned.
- Prontosil Glucuronide [extracellular space] <-> Prontosil Glucuronide [periplasm]. Prontosil Glucuronide diffusion extracellular to periplasm, no gene assigned.
- proton [periplasm] + Prontosil Glucuronide [periplasm] -> proton [cytosol] + Prontosil Glucuronide [cytosol]. Glucuronate transport in via proton symport Prontosil Glucuronide, periplasmatic, no gene assigned.
- Prontosil [cytosol] -> Prontosil [periplasm]. beta-glucuronidase reaction product export Prontosil, periplasmatic, no gene assigned.
- Prontosil [extracellular space] <-> Prontosil [periplasm]. Prontosil diffusion extracellular to periplasm, no gene assigned.
- Propranolol Glucuronide [extracellular space] <-> Propranolol Glucuronide [periplasm]. Propranolol Glucuronide diffusion extracellular to periplasm, no gene assigned.
- proton [periplasm] + Propranolol Glucuronide [periplasm] -> proton [cytosol] + Propranolol Glucuronide [cytosol]. Glucuronate transport in via proton symport Propranolol Glucuronide, periplasmatic, no gene assigned.
- Propranolol [cytosol] -> Propranolol [periplasm]. beta-glucuronidase reaction product export Propranolol, periplasmatic, no gene assigned.
- Propranolol [extracellular space] <-> Propranolol [periplasm]. Propranolol diffusion extracellular to periplasm, no gene assigned.
- L-proline [extracellular space] <-> L-proline [periplasm]. L-proline diffusion extracellular to periplasm, no gene assigned.
- L-proline [periplasm] <-> L-proline [cytosol]. Transport of Proline via Pat4, periplasmatic, no gene assigned.
- ATP [cytosol] + Water [cytosol] + L-proline [periplasm] -> ADP [cytosol] + proton [cytosol] + hydrogenphosphate [cytosol] + L-proline [cytosol]. L-proline transport via ABC system, periplasmatic, no gene assigned.
- proton [periplasm] + L-proline [periplasm] -> proton [cytosol] + L-proline [cytosol]. L proline transport in via proton symport, periplasmatic, no gene assigned.
- Sodium [periplasm] + L-proline [periplasm] -> Sodium [cytosol] + L-proline [cytosol]. Na+/Proline-L Symporter, periplasmatic, no gene assigned.
- Paroxetine Mii Glucuronide [extracellular space] <-> Paroxetine Mii Glucuronide [periplasm]. Paroxetine Mii Glucuronide diffusion extracellular to periplasm, no gene assigned.
- proton [periplasm] + Paroxetine Mii Glucuronide [periplasm] -> proton [cytosol] + Paroxetine Mii Glucuronide [cytosol]. Glucuronate transport in via proton symport Paroxetine Mii Glucuronide, periplasmatic, no gene assigned.
- Paroxetine Mii [cytosol] -> Paroxetine Mii [periplasm]. beta-glucuronidase reaction product export Paroxetine Mii, periplasmatic, no gene assigned.
- Paroxetine Mii [extracellular space] <-> Paroxetine Mii [periplasm]. Paroxetine Mii diffusion extracellular to periplasm, no gene assigned.
- Paroxetine Mi Glucuronide [extracellular space] <-> Paroxetine Mi Glucuronide [periplasm]. Paroxetine Mi Glucuronide diffusion extracellular to periplasm, no gene assigned.
- proton [periplasm] + Paroxetine Mi Glucuronide [periplasm] -> proton [cytosol] + Paroxetine Mi Glucuronide [cytosol]. Glucuronate transport in via proton symport Paroxetine Mi Glucuronide, periplasmatic, no gene assigned.
- Paroxetine Mi [cytosol] -> Paroxetine Mi [periplasm]. beta-glucuronidase reaction product export Paroxetine Mi, periplasmatic, no gene assigned.
- Paroxetine Mi [extracellular space] <-> Paroxetine Mi [periplasm]. Paroxetine Mi diffusion extracellular to periplasm, no gene assigned.
- pitavastatin-glucuronide [extracellular space] <-> pitavastatin-glucuronide [periplasm]. pitavastatin-glucuronide diffusion extracellular to periplasm, no gene assigned.
- proton [periplasm] + pitavastatin-glucuronide [periplasm] -> proton [cytosol] + pitavastatin-glucuronide [cytosol]. Glucuronate transport in via proton symport pitavastatin-glucuronide, periplasmatic, no gene assigned.
- pitavastatin [cytosol] -> pitavastatin [periplasm]. beta-glucuronidase reaction product export pitavastatin, periplasmatic, no gene assigned.
- pitavastatin [extracellular space] <-> pitavastatin [periplasm]. pitavastatin diffusion extracellular to periplasm, no gene assigned.
- pravastatin glucuronide [extracellular space] <-> pravastatin glucuronide [periplasm]. pravastatin glucuronide diffusion extracellular to periplasm, no gene assigned.
- proton [periplasm] + pravastatin glucuronide [periplasm] -> proton [cytosol] + pravastatin glucuronide [cytosol]. Glucuronate transport in via proton symport pravastatin glucuronide, periplasmatic, no gene assigned.
- pravastatin [cytosol] -> pravastatin [periplasm]. beta-glucuronidase reaction product export pravastatin, periplasmatic, no gene assigned.
- pravastatin [extracellular space] <-> pravastatin [periplasm]. pravastatin diffusion extracellular to periplasm, no gene assigned.
- Pyridoxamine [extracellular space] <-> Pyridoxamine [periplasm]. Pyridoxamine diffusion extracellular to periplasm, no gene assigned.
- ATP [cytosol] + Water [cytosol] + Pyridoxamine [periplasm] -> ADP [cytosol] + proton [cytosol] + hydrogenphosphate [cytosol] + Pyridoxamine [cytosol]. Pyridoxamine transport via ECF transporter, periplasmatic, no gene assigned.
- Pyridoxine [extracellular space] <-> Pyridoxine [periplasm]. Pyridoxine diffusion extracellular to periplasm, no gene assigned.
- ATP [cytosol] + Water [cytosol] + Pyridoxine [periplasm] -> ADP [cytosol] + proton [cytosol] + hydrogenphosphate [cytosol] + Pyridoxine [cytosol]. Pyridoxine transport via ECF transporter, periplasmatic, no gene assigned.
- Pyridoxal [extracellular space] <-> Pyridoxal [periplasm]. Pyridoxal diffusion extracellular to periplasm, no gene assigned.
- ATP [cytosol] + Water [cytosol] + Pyridoxal [periplasm] -> ADP [cytosol] + proton [cytosol] + hydrogenphosphate [cytosol] + Pyridoxal [cytosol]. Pyridoxal transport via ECF transporter, periplasmatic, no gene assigned.
- Lactam N-Glucuronide Of R406 [extracellular space] <-> Lactam N-Glucuronide Of R406 [periplasm]. Lactam N-Glucuronide Of R406 diffusion extracellular to periplasm, no gene assigned.
- proton [periplasm] + Lactam N-Glucuronide Of R406 [periplasm] -> proton [cytosol] + Lactam N-Glucuronide Of R406 [cytosol]. Glucuronate transport in via proton symport Lactam N-Glucuronide Of R406, periplasmatic, no gene assigned.
- R406 [cytosol] -> R406 [periplasm]. beta-glucuronidase reaction product export R406, periplasmatic, no gene assigned.
- R406 [extracellular space] <-> R406 [periplasm]. R406 diffusion extracellular to periplasm, no gene assigned.
- Glucuronide R529 [extracellular space] <-> Glucuronide R529 [periplasm]. Glucuronide R529 diffusion extracellular to periplasm, no gene assigned.
- proton [periplasm] + Glucuronide R529 [periplasm] -> proton [cytosol] + Glucuronide R529 [cytosol]. Glucuronate transport in via proton symport Glucuronide R529, periplasmatic, no gene assigned.
- R529 [cytosol] -> R529 [periplasm]. beta-glucuronidase reaction product export R529, periplasmatic, no gene assigned.
- R529 [extracellular space] <-> R529 [periplasm]. R529 diffusion extracellular to periplasm, no gene assigned.
- R788 (Fostamatinib) [extracellular space] <-> R788 (Fostamatinib) [periplasm]. R788 (Fostamatinib) diffusion extracellular to periplasm, no gene assigned.
- regorafenib-N-ß-glucuronide [extracellular space] <-> regorafenib-N-ß-glucuronide [periplasm]. regorafenib-N-?î?Ö-glucuronide diffusion extracellular to periplasm, no gene assigned.
- proton [periplasm] + regorafenib-N-ß-glucuronide [periplasm] -> proton [cytosol] + regorafenib-N-ß-glucuronide [cytosol]. Glucuronate transport in via proton symport regorafenib-glucuronide, periplasmatic, no gene assigned.
- Regorafenib [cytosol] -> Regorafenib [periplasm]. beta-glucuronidase reaction product export regorafenib, periplasmatic, no gene assigned.
- Regorafenib [extracellular space] <-> Regorafenib [periplasm]. Regorafenib diffusion extracellular to periplasm, no gene assigned.
- Repaglinide Acyl-Beta-D-Glucuronide [extracellular space] <-> Repaglinide Acyl-Beta-D-Glucuronide [periplasm]. Repaglinide Acyl-Beta-D-Glucuronide diffusion extracellular to periplasm, no gene assigned.
- proton [periplasm] + Repaglinide Acyl-Beta-D-Glucuronide [periplasm] -> proton [cytosol] + Repaglinide Acyl-Beta-D-Glucuronide [cytosol]. Glucuronate transport in via proton symport Repaglinide Acyl-Beta-D-Glucuronide, periplasmatic, no gene assigned.
- Repaglinide [cytosol] -> Repaglinide [periplasm]. beta-glucuronidase reaction product export Repaglinide, periplasmatic, no gene assigned.
- Repaglinide [extracellular space] <-> Repaglinide [periplasm]. Repaglinide diffusion extracellular to periplasm, no gene assigned.
- Riboflavin [extracellular space] <-> Riboflavin [periplasm]. Riboflavin diffusion extracellular to periplasm, no gene assigned.
- proton [periplasm] + Riboflavin [periplasm] <-> proton [cytosol] + Riboflavin [cytosol]. riboflavin transport in via proton symport reversible, periplasmatic, no gene assigned.
- D-ribose [extracellular space] <-> D-ribose [periplasm]. D-ribose diffusion extracellular to periplasm, no gene assigned.
- ATP [cytosol] + Water [cytosol] + D-ribose [periplasm] -> ADP [cytosol] + proton [cytosol] + hydrogenphosphate [cytosol] + D-ribose [cytosol]. D-ribose transport via ABC system, periplasmatic (EC 3.6.3.17), no gene assigned.
- ATP [cytosol] + Water [cytosol] + D-ribose [cytosol] -> ADP [cytosol] + proton [cytosol] + hydrogenphosphate [cytosol] + D-ribose [periplasm]. D-ribose transport out via ABC system, periplasmatic, no gene assigned.
- L-Rhamnose [extracellular space] <-> L-Rhamnose [periplasm]. L-Rhamnose diffusion extracellular to periplasm, no gene assigned.
- proton [periplasm] + L-Rhamnose [periplasm] <-> proton [cytosol] + L-Rhamnose [cytosol]. L-rhamnose transport via proton symport, periplasmatic, no gene assigned.
- SKF 104557 Carbamyl Glucuronide [extracellular space] <-> SKF 104557 Carbamyl Glucuronide [periplasm]. SKF 104557 Carbamyl Glucuronide diffusion extracellular to periplasm, no gene assigned.
- proton [periplasm] + SKF 104557 Carbamyl Glucuronide [periplasm] -> proton [cytosol] + SKF 104557 Carbamyl Glucuronide [cytosol]. Glucuronate transport in via proton symport SKF 104557 Carbamyl Glucuronide, periplasmatic, no gene assigned.
- SKF 104557 (N-Despropyl Ropinirole) [cytosol] -> SKF 104557 (N-Despropyl Ropinirole) [periplasm]. beta-glucuronidase reaction product export SKF 104557  (N-Despropyl Ropinirole), periplasmatic, no gene assigned.
- SKF 104557 (N-Despropyl Ropinirole) [extracellular space] <-> SKF 104557 (N-Despropyl Ropinirole) [periplasm]. SKF 104557  (N-Despropyl Ropinirole) diffusion extracellular to periplasm, no gene assigned.
- SKF 96990 Glucuronide [extracellular space] <-> SKF 96990 Glucuronide [periplasm]. SKF 96990 Glucuronide diffusion extracellular to periplasm, no gene assigned.
- proton [periplasm] + SKF 96990 Glucuronide [periplasm] -> proton [cytosol] + SKF 96990 Glucuronide [cytosol]. Glucuronate transport in via proton symport SKF 96990 Glucuronide, periplasmatic, no gene assigned.
- SKF 96990 [cytosol] -> SKF 96990 [periplasm]. beta-glucuronidase reaction product export SKF 96990, periplasmatic, no gene assigned.
- SKF 96990 [extracellular space] <-> SKF 96990 [periplasm]. SKF 96990 diffusion extracellular to periplasm, no gene assigned.
- SKF 89124 Glucuronide [extracellular space] <-> SKF 89124 Glucuronide [periplasm]. SKF 89124 Glucuronide diffusion extracellular to periplasm, no gene assigned.
- proton [periplasm] + SKF 89124 Glucuronide [periplasm] -> proton [cytosol] + SKF 89124 Glucuronide [cytosol]. Glucuronate transport in via proton symport SKF 89124 Glucuronide, periplasmatic, no gene assigned.
- Hydroxy Ropinirole [cytosol] -> Hydroxy Ropinirole [periplasm]. beta-glucuronidase reaction product export Hydroxy Ropinirole, periplasmatic, no gene assigned.
- Hydroxy Ropinirole [extracellular space] <-> Hydroxy Ropinirole [periplasm]. Hydroxy Ropinirole diffusion extracellular to periplasm, no gene assigned.
- rosuvastatin-glucuronide [extracellular space] <-> rosuvastatin-glucuronide [periplasm]. rosuvastatin-glucuronide diffusion extracellular to periplasm, no gene assigned.
- proton [periplasm] + rosuvastatin-glucuronide [periplasm] -> proton [cytosol] + rosuvastatin-glucuronide [cytosol]. Glucuronate transport in via proton symport rosuvastatin-glucuronide, periplasmatic, no gene assigned.
- rosuvastatin [cytosol] -> rosuvastatin [periplasm]. beta-glucuronidase reaction product export rosuvastatin, periplasmatic, no gene assigned.
- rosuvastatin [extracellular space] <-> rosuvastatin [periplasm]. rosuvastatin diffusion extracellular to periplasm, no gene assigned.
- R-6-Hydroxywarfarin Glucuronate [extracellular space] <-> R-6-Hydroxywarfarin Glucuronate [periplasm]. R-6-Hydroxywarfarin Glucuronate diffusion extracellular to periplasm, no gene assigned.
- R-6-Hydroxywarfarin Glucuronate [periplasm] + proton [periplasm] -> R-6-Hydroxywarfarin Glucuronate [cytosol] + proton [cytosol]. Glucuronate transport in via proton symport R-6-Hydroxywarfarin Glucuronate, periplasmatic, no gene assigned.
- R-6-Hydroxywarfarin [cytosol] -> R-6-Hydroxywarfarin [periplasm]. beta-glucuronidase reaction product export R-6-Hydroxywarfarin, periplasmatic, no gene assigned.
- R-6-Hydroxywarfarin [extracellular space] <-> R-6-Hydroxywarfarin [periplasm]. R-6-Hydroxywarfarin diffusion extracellular to periplasm, no gene assigned.
- R-7-Hydroxy Warfarin Glucuronate [extracellular space] <-> R-7-Hydroxy Warfarin Glucuronate [periplasm]. R-7-Hydroxy Warfarin Glucuronate diffusion extracellular to periplasm, no gene assigned.
- R-7-Hydroxy Warfarin Glucuronate [periplasm] + proton [periplasm] -> R-7-Hydroxy Warfarin Glucuronate [cytosol] + proton [cytosol]. Glucuronate transport in via proton symport R-7-Hydroxy Warfarin Glucuronate, periplasmatic, no gene assigned.
- R-7-Hydroxywarfarin [cytosol] -> R-7-Hydroxywarfarin [periplasm]. beta-glucuronidase reaction product export R-7-Hydroxywarfarin, periplasmatic, no gene assigned.
- R-7-Hydroxywarfarin [extracellular space] <-> R-7-Hydroxywarfarin [periplasm]. R-7-Hydroxywarfarin diffusion extracellular to periplasm, no gene assigned.
- R-8-Hydroxywarfarin Glucuronate [extracellular space] <-> R-8-Hydroxywarfarin Glucuronate [periplasm]. R-8-Hydroxywarfarin Glucuronate diffusion extracellular to periplasm, no gene assigned.
- R-8-Hydroxywarfarin Glucuronate [periplasm] + proton [periplasm] -> R-8-Hydroxywarfarin Glucuronate [cytosol] + proton [cytosol]. Glucuronate transport in via proton symport R-8-Hydroxywarfarin Glucuronate, periplasmatic, no gene assigned.
- R-8-Hydroxywarfarin [cytosol] -> R-8-Hydroxywarfarin [periplasm]. beta-glucuronidase reaction product export R-8-Hydroxywarfarin, periplasmatic, no gene assigned.
- R-8-Hydroxywarfarin [extracellular space] <-> R-8-Hydroxywarfarin [periplasm]. R-8-Hydroxywarfarin diffusion extracellular to periplasm, no gene assigned.
- Salicin [extracellular space] <-> Salicin [periplasm]. Salicin diffusion extracellular to periplasm, no gene assigned.
- Phosphoenolpyruvate [cytosol] + Salicin [periplasm] -> Pyruvate [cytosol] + Salicin 6-phosphate [cytosol]. salicin transport via PEP:Pyr PTS, periplasmatic, no gene assigned.
- D-glucitol [extracellular space] <-> D-glucitol [periplasm]. D-glucitol diffusion extracellular to periplasm, no gene assigned.
- Phosphoenolpyruvate [cytosol] + D-glucitol [periplasm] -> Pyruvate [cytosol] + D-Sorbitol 6-phosphate [cytosol]. D sorbitol transport via PEPPyr PTS, periplasmatic, no gene assigned.
- Sb-611855 (Intermediate Of M3) [cytosol] -> Sb-611855 (Intermediate Of M3) [periplasm]. beta-glucuronidase reaction product export Sb-611855 (Intermediate Of M3), periplasmatic, no gene assigned.
- Sb-611855 (Intermediate Of M3) [extracellular space] <-> Sb-611855 (Intermediate Of M3) [periplasm]. Sb-611855 (Intermediate Of M3) diffusion extracellular to periplasm, no gene assigned.
- Sb_Y (Intermediate Of M4) [cytosol] -> Sb_Y (Intermediate Of M4) [periplasm]. beta-glucuronidase reaction product export Sb_Y (Intermediate Of M4), periplasmatic, no gene assigned.
- Sb_Y (Intermediate Of M4) [extracellular space] <-> Sb_Y (Intermediate Of M4) [periplasm]. Sb_Y (Intermediate Of M4) diffusion extracellular to periplasm, no gene assigned.
- SCH 488128 [extracellular space] <-> SCH 488128 [periplasm]. SCH 488128 diffusion extracellular to periplasm, no gene assigned.
- proton [periplasm] + SCH 488128 [periplasm] -> proton [cytosol] + SCH 488128 [cytosol]. Glucuronate transport in via proton symport SCH 488128, periplasmatic, no gene assigned.
- SCH 57871 Glucuronide [extracellular space] <-> SCH 57871 Glucuronide [periplasm]. SCH 57871 Glucuronide diffusion extracellular to periplasm, no gene assigned.
- proton [periplasm] + SCH 57871 Glucuronide [periplasm] -> proton [cytosol] + SCH 57871 Glucuronide [cytosol]. Glucuronate transport in via proton symport SCH 57871 Glucuronide, periplasmatic, no gene assigned.